A KEGG organism pathway
Organism: Delftia sp. Cs1-4 (Prokaryotes > Bacteria > Betaproteobacteria > Delftia) (part 2 of 3)
Projected from a reference pathway through KEGG orthologs, so not all of it need apply to this organism.

Reaction sequence 15 (genes listed for only part of it)
Step 8: Isopentenyl diphosphate <=> Dimethylallyl diphosphate. Reaction R01123. No gene is listed for this step.

Reaction sequence 16 (genes listed for only part of it)
Step 1: L-Aspartate <=> 4-Phospho-L-aspartate. Reaction R00480 (DelCs14_4149), as in step 1 of reaction sequence 8.
Step 2: 4-Phospho-L-aspartate <=> L-Aspartate 4-semialdehyde. Reaction R02291 (DelCs14_1376), as in step 2 of reaction sequence 8.
Step 3: L-Aspartate 4-semialdehyde <=> (2S,4S)-4-Hydroxy-2,3,4,5-tetrahydrodipicolinate. L-Aspartate 4-semialdehyde + Pyruvate <=> (2S,4S)-4-Hydroxy-2,3,4,5-tetrahydrodipicolinate + H2O (R10147, EC 4.3.3.7). Catalysed by 4-hydroxy-tetrahydrodipicolinate synthase: DelCs14_1402, DelCs14_1523, DelCs14_3427.
Step 4: (2S,4S)-4-Hydroxy-2,3,4,5-tetrahydrodipicolinate <=> 2,3,4,5-Tetrahydrodipicolinate. 2,3,4,5-Tetrahydrodipicolinate + NAD+ + H2O <=> (2S,4S)-4-Hydroxy-2,3,4,5-tetrahydrodipicolinate + NADH + H+ (R04198, EC 1.17.1.8). Catalysed by 4-hydroxy-tetrahydrodipicolinate reductase: DelCs14_5885. Alternatively: 2,3,4,5-Tetrahydrodipicolinate + NADP+ + H2O <=> (2S,4S)-4-Hydroxy-2,3,4,5-tetrahydrodipicolinate + NADPH + H+ (R04199, EC 1.17.1.8). Catalysed by 4-hydroxy-tetrahydrodipicolinate reductase: DelCs14_5885.
Step 5: 2,3,4,5-Tetrahydrodipicolinate <=> LL-2,6-Diaminoheptanedioate. Reaction R07613. No gene is listed for this step.
Step 6: LL-2,6-Diaminoheptanedioate <=> meso-2,6-Diaminoheptanedioate (R02735, EC 5.1.1.7). Catalysed by diaminopimelate epimerase: DelCs14_5078.
Step 7: meso-2,6-Diaminoheptanedioate <=> L-Lysine. meso-2,6-Diaminoheptanedioate <=> L-Lysine + CO2 (R00451, EC 4.1.1.20). Catalysed by diaminopimelate decarboxylase: DelCs14_4822.

Reaction sequence 17 (genes listed for only part of it)
Step 1: Chorismate <=> 4-Hydroxybenzoate. Reaction R01302. No gene is listed for this step.
Step 2: 4-Hydroxybenzoate + all-trans-Polyprenyl diphosphate <=> 4-Hydroxy-3-polyprenylbenzoate. all-trans-Polyprenyl diphosphate + 4-Hydroxybenzoate <=> 4-Hydroxy-3-polyprenylbenzoate + Diphosphate (R05000, EC 2.5.1.39). Catalysed by 4-hydroxybenzoate polyprenyltransferase: DelCs14_5506.
Step 3: 4-Hydroxy-3-polyprenylbenzoate <=> 2-Polyprenylphenol. Reaction R04985. No gene is listed for this step.
Step 4: 2-Polyprenylphenol <=> 2-Polyprenyl-6-hydroxyphenol. Reaction R08768. No gene is listed for this step.
Step 5: 2-Polyprenyl-6-hydroxyphenol <=> 2-Polyprenyl-6-methoxyphenol. 2-Polyprenyl-6-hydroxyphenol + S-Adenosyl-L-methionine <=> 2-Polyprenyl-6-methoxyphenol + S-Adenosyl-L-homocysteine (R08769, EC 2.1.1.222). Catalysed by 2-polyprenyl-6-hydroxyphenyl methylase / 3-demethylubiquinone-9 3-methyltransferase: DelCs14_2140.
Step 6: 2-Polyprenyl-6-methoxyphenol <=> 2-Methoxy-6-all-trans-polyprenyl-1,4-benzoquinol. Reaction R12658. No gene is listed for this step.
Step 7: 2-Methoxy-6-all-trans-polyprenyl-1,4-benzoquinol <=> 5-Methoxy-2-methyl-3-(all-trans-polyprenyl)benzene-1,4-diol. S-Adenosyl-L-methionine + 2-Methoxy-6-all-trans-polyprenyl-1,4-benzoquinol <=> S-Adenosyl-L-homocysteine + 5-Methoxy-2-methyl-3-(all-trans-polyprenyl)benzene-1,4-diol (R09737, EC 2.1.1.201). Catalysed by demethylmenaquinone methyltransferase / 2-methoxy-6-polyprenyl-1,4-benzoquinol methylase: DelCs14_1149.
Step 8: 5-Methoxy-2-methyl-3-(all-trans-polyprenyl)benzene-1,4-diol <=> 3-Demethylubiquinol. 5-Methoxy-2-methyl-3-(all-trans-polyprenyl)benzene-1,4-diol + Reduced acceptor + Oxygen <=> 3-Demethylubiquinol + Acceptor + H2O (R12067, EC 1.14.99.60). Catalysed by 3-demethoxyubiquinol 3-hydroxylase: DelCs14_0918.
Step 9: 3-Demethylubiquinol <=> Ubiquinol. S-Adenosyl-L-methionine + 3-Demethylubiquinol <=> S-Adenosyl-L-homocysteine + Ubiquinol (R12657, EC 2.1.1.64). Catalysed by 2-polyprenyl-6-hydroxyphenyl methylase / 3-demethylubiquinone-9 3-methyltransferase: DelCs14_2140.

Reaction sequence 18 (genes listed for only part of it)
Step 1: Ammonia <=> L-Glutamine. ATP + L-Glutamate + Ammonia <=> ADP + Orthophosphate + L-Glutamine (R00253, EC 6.3.1.2). Catalysed by glutamine synthetase: DelCs14_1613.
Step 2: L-Glutamine <=> Carbamoyl phosphate. 2 ATP + L-Glutamine + HCO3- + H2O <=> 2 ADP + Orthophosphate + L-Glutamate + Carbamoyl phosphate (R00575, EC 6.3.5.5). Catalysed by carbamoyl-phosphate synthase large subunit: DelCs14_1920; carbamoyl-phosphate synthase small subunit: DelCs14_1919.
Step 3: Carbamoyl phosphate <=> L-Citrulline. Carbamoyl phosphate + L-Ornithine <=> Orthophosphate + L-Citrulline (R01398, EC 2.1.3.3). Catalysed by ornithine carbamoyltransferase: DelCs14_4509.
Step 4: L-Citrulline <=> N-(L-Arginino)succinate. ATP + L-Citrulline + L-Aspartate <=> AMP + Diphosphate + N-(L-Arginino)succinate (R01954, EC 6.3.4.5). Catalysed by argininosuccinate synthase: DelCs14_2078.
Step 5: N-(L-Arginino)succinate <=> L-Arginine. N-(L-Arginino)succinate <=> Fumarate + L-Arginine (R01086, EC 4.3.2.1). Catalysed by argininosuccinate lyase: DelCs14_1296.
Step 6: L-Arginine <=> CO2 + Ammonia. Reaction R13308. No gene is listed for this step.

Reaction sequence 19 (genes listed for only part of it)
Step 1: Dimethylallyl diphosphate + Isopentenyl diphosphate <=> Geranyl diphosphate. Dimethylallyl diphosphate + Isopentenyl diphosphate <=> Diphosphate + Geranyl diphosphate (R01658, EC 2.5.1.1). Catalysed by farnesyl diphosphate synthase: DelCs14_4447.
Step 2: Geranyl diphosphate + Isopentenyl diphosphate <=> trans,trans-Farnesyl diphosphate. Geranyl diphosphate + Isopentenyl diphosphate <=> Diphosphate + trans,trans-Farnesyl diphosphate (R02003, EC 2.5.1.10). Catalysed by farnesyl diphosphate synthase: DelCs14_4447.
Step 3: trans,trans-Farnesyl diphosphate + Isopentenyl diphosphate <=> Geranylgeranyl diphosphate. Reaction R02061. No gene is listed for this step.

Further reactions
Delta7-Avenasterol <=> 5-Dehydroavenasterol. Delta7-Avenasterol + 2 Ferrocytochrome b5 + Oxygen + 2 H+ <=> 5-Dehydroavenasterol + 2 Ferricytochrome b5 + 2 H2O (R07486, EC 1.14.19.20). Catalysed by Delta7-sterol 5-desaturase: DelCs14_4887.
Episterol <=> 5-Dehydroepisterol. Episterol + 2 Ferrocytochrome b5 + Oxygen + 2 H+ <=> 5-Dehydroepisterol + 2 Ferricytochrome b5 + 2 H2O (R07491, EC 1.14.19.20). Catalysed by Delta7-sterol 5-desaturase: DelCs14_4887.
3-Oxo-OPC8-CoA <=> OPC6-CoA. OPC6-CoA + Acetyl-CoA <=> CoA + 3-Oxo-OPC8-CoA (R07891, EC 2.3.1.16). Catalysed by acetyl-CoA acyltransferase: DelCs14_2037, DelCs14_3455, DelCs14_5118, DelCs14_5173, DelCs14_5833.
3-Oxo-OPC6-CoA <=> OPC4-CoA. OPC4-CoA + Acetyl-CoA <=> CoA + 3-Oxo-OPC6-CoA (R07895, EC 2.3.1.16). Catalysed by acetyl-CoA acyltransferase: DelCs14_2037, DelCs14_3455, DelCs14_5118, DelCs14_5173, DelCs14_5833.
3-Oxo-OPC4-CoA <=> (+)-7-Isojasmonic acid CoA. (+)-7-Isojasmonic acid CoA + Acetyl-CoA <=> CoA + 3-Oxo-OPC4-CoA (R07899, EC 2.3.1.16). Catalysed by acetyl-CoA acyltransferase: DelCs14_2037, DelCs14_3455, DelCs14_5118, DelCs14_5173, DelCs14_5833.
Geranylgeranyl diphosphate <=> Prephytoene diphosphate. 2 Geranylgeranyl diphosphate <=> Diphosphate + Prephytoene diphosphate (R02065, EC 2.5.1.32). Catalysed by 15-cis-phytoene synthase: DelCs14_4081.
Prephytoene diphosphate <=> 15-cis-Phytoene. Prephytoene diphosphate <=> Diphosphate + 15-cis-Phytoene (R04218, EC 2.5.1.32). Catalysed by 15-cis-phytoene synthase: DelCs14_4081.
Acetyl-CoA <=> Acetoacetyl-CoA. 2 Acetyl-CoA <=> CoA + Acetoacetyl-CoA (R00238, EC 2.3.1.16, 2.3.1.9). Catalysed by acetyl-CoA C-acetyltransferase: DelCs14_0027, DelCs14_0195, DelCs14_0604, DelCs14_2037, DelCs14_2207, DelCs14_3198, DelCs14_3455, DelCs14_3717, DelCs14_5118; acetyl-CoA acyltransferase: DelCs14_2037, DelCs14_3455, DelCs14_5118, DelCs14_5173, DelCs14_5833.
(S)-3-Hydroxy-3-methylglutaryl-CoA <=> (R)-Mevalonate. (R)-Mevalonate + CoA + 2 NAD+ <=> (S)-3-Hydroxy-3-methylglutaryl-CoA + 2 NADH + 2 H+ (R02081, EC 1.1.1.88). Catalysed by hydroxymethylglutaryl-CoA reductase: DelCs14_0293.
5-Methylphenazine-1-carboxylate <=> Pyocyanine. 5-Methylphenazine-1-carboxylate + NADH + Oxygen <=> Pyocyanine + NAD+ + CO2 + H2O (R11346, EC 1.14.13.218). Catalysed by 5-methylphenazine-1-carboxylate 1-monooxygenase: DelCs14_2432.
1,4-Dihydroxy-2-naphthoyl-CoA <=> 1,4-Dihydroxy-2-naphthoate. 1,4-Dihydroxy-2-naphthoyl-CoA + H2O <=> 1,4-Dihydroxy-2-naphthoate + CoA (R07262, EC 3.1.2.28). Catalysed by 1,4-dihydroxy-2-naphthoyl-CoA hydrolase: DelCs14_0083.
Demethylmenaquinol <=> Menaquinol. Demethylmenaquinol + S-Adenosyl-L-methionine <=> Menaquinol + S-Adenosyl-L-homocysteine (R09736, EC 2.1.1.163). Catalysed by demethylmenaquinone methyltransferase / 2-methoxy-6-polyprenyl-1,4-benzoquinol methylase: DelCs14_1149.
D-Fructose 6-phosphate <=> D-Mannose 6-phosphate. D-Mannose 6-phosphate <=> D-Fructose 6-phosphate (R00772, EC 5.3.1.8). Catalysed by mannose-1-phosphate guanylyltransferase / mannose-6-phosphate isomerase: DelCs14_1001.
D-Mannose 6-phosphate <=> D-Mannose 1-phosphate (R01818, EC 5.4.2.8). Catalysed by phosphomannomutase: DelCs14_2835.
D-Mannose 1-phosphate <=> GDP-mannose. GTP + D-Mannose 1-phosphate <=> Diphosphate + GDP-mannose (R00885, EC 2.7.7.13). Catalysed by mannose-1-phosphate guanylyltransferase / mannose-6-phosphate isomerase: DelCs14_1001.
Uroporphyrinogen III <=> Precorrin 2. 2 S-Adenosyl-L-methionine + Uroporphyrinogen III <=> 2 S-Adenosyl-L-homocysteine + Precorrin 2 (R03194, EC 2.1.1.107). Catalysed by uroporphyrin-III C-methyltransferase: DelCs14_4289; uroporphyrin-III C-methyltransferase: DelCs14_4458.
Anthranilate <=> Anthraniloyl-CoA. ATP + Anthranilate + CoA <=> AMP + Diphosphate + Anthraniloyl-CoA (R00982, EC 6.2.1.32). Catalysed by 2-aminobenzoate-CoA ligase: DelCs14_2336.
Anthraniloyl-CoA <=> 2-Methylquinolin-4-ol. Anthraniloyl-CoA + 2 Malonyl-CoA <=> 2-Methylquinolin-4-ol + 3 CO2 + 3 CoA (R12049, EC 2.3.1.-). Catalysed by acyl carrier protein: DelCs14_1345.
Indoleglycerol phosphate <=> Indole. Indoleglycerol phosphate <=> Indole + D-Glyceraldehyde 3-phosphate (R02340, EC 4.2.1.20). Catalysed by tryptophan synthase alpha chain: DelCs14_1371; tryptophan synthase beta chain: DelCs14_1372.
L-Methionine <=> S-Adenosyl-L-methionine. Orthophosphate + Diphosphate + S-Adenosyl-L-methionine <=> ATP + L-Methionine + H2O (R00177, EC 2.5.1.6). Catalysed by S-adenosylmethionine synthetase: DelCs14_1010.
L-4-Hydroxyphenylglycine + L-Arginine + L-Serine <=> Nocardicin G. 5 ATP + 3 L-4-Hydroxyphenylglycine + L-Arginine + L-Serine + H2O <=> 5 AMP + 5 Diphosphate + Nocardicin G + L-4-Hydroxyphenylglycyl-L-arginine (R10880). Catalysed by MbtH protein: DelCs14_2094.
N6-Hydroxy-L-lysine <=> N6-Acetyl-N6-hydroxy-L-lysine. Acetyl-CoA + N6-Hydroxy-L-lysine <=> CoA + N6-Acetyl-N6-hydroxy-L-lysine (R03168, EC 2.3.1.102). Catalysed by acetyl CoA:N6-hydroxylysine acetyl transferase: DelCs14_2108.
Prephenate <=> L-Arogenate. Oxaloacetate + L-Arogenate <=> L-Aspartate + Prephenate (R01731, EC 2.6.1.57). Catalysed by aromatic-amino-acid transaminase: DelCs14_2797, DelCs14_4516.
L-Arogenate <=> L-Phenylalanine. L-Arogenate <=> L-Phenylalanine + H2O + CO2 (R00691, EC 4.2.1.51). Catalysed by chorismate mutase / prephenate dehydratase: DelCs14_2136.
L-Glutamate + L-Cysteine => gamma-L-Glutamyl-L-cysteine. ATP + L-Glutamate + L-Cysteine <=> ADP + Orthophosphate + gamma-L-Glutamyl-L-cysteine (R00894, EC 6.3.2.2). Catalysed by glutamate---cysteine ligase: DelCs14_4191, DelCs14_5874.
L-Histidine => Hercynine. L-Histidine + 3 S-Adenosyl-L-methionine + H+ <=> Hercynine + 3 S-Adenosyl-L-homocysteine (R01169, EC 2.1.1.44). Catalysed by L-histidine Nalpha-methyltransferase: DelCs14_2019.
trans,trans-Farnesyl diphosphate <=> di-trans,poly-cis-Undecaprenyl diphosphate. trans,trans-Farnesyl diphosphate + 8 Isopentenyl diphosphate <=> di-trans,poly-cis-Undecaprenyl diphosphate + 8 Diphosphate (R06447, EC 2.5.1.31). Catalysed by undecaprenyl diphosphate synthase: DelCs14_1907.
trans,trans-Farnesyl diphosphate <=> all-trans-Octaprenyl diphosphate. trans,trans-Farnesyl diphosphate + 5 Isopentenyl diphosphate <=> all-trans-Octaprenyl diphosphate + 5 Diphosphate (R09248, EC 2.5.1.90). Catalysed by octaprenyl-diphosphate synthase: DelCs14_1123.
S-Farnesyl protein <=> Protein C-terminal S-farnesyl-L-cysteine. S-Farnesyl protein + H2O <=> Protein C-terminal S-farnesyl-L-cysteine + Peptide (R09845, EC 3.4.24.84). Catalysed by STE24 endopeptidase: DelCs14_1274.
Acyl-carrier protein + Malonyl-CoA <=> Malonyl-[acyl-carrier protein]. Malonyl-CoA + Acyl-carrier protein <=> CoA + Malonyl-[acyl-carrier protein] (R01626, EC 2.3.1.39). Catalysed by [acyl-carrier-protein] S-malonyltransferase: DelCs14_1343, DelCs14_4878.
Acetyl-CoA <=> Malonyl-CoA. ATP + Acetyl-CoA + HCO3- <=> ADP + Orthophosphate + Malonyl-CoA (R00742, EC 6.4.1.2). Catalysed by acetyl-CoA carboxylase, biotin carboxylase subunit: DelCs14_0008, DelCs14_5036, DelCs14_5424; acetyl-CoA carboxylase carboxyl transferase subunit alpha: DelCs14_4151; acetyl-CoA carboxylase carboxyl transferase subunit beta: DelCs14_1370; acetyl-CoA carboxylase biotin carboxyl carrier protein: DelCs14_0007, DelCs14_5037; acetyl-CoA/propionyl-CoA/long-chain acyl-CoA carboxylase, biotin carboxylase, biotin carboxyl carrier protein: DelCs14_0874.
Acetaldehyde <=> Acetate. Acetaldehyde + NAD+ + H2O <=> Acetate + NADH + H+ (R00710, EC 1.2.1.3). Catalysed by aldehyde dehydrogenase (NAD+): DelCs14_0339, DelCs14_1969.
Acetate <=> Acetyl-CoA. ATP + Acetate + CoA <=> AMP + Diphosphate + Acetyl-CoA (R00235, EC 6.2.1.1). Catalysed by acetyl-CoA synthetase: DelCs14_4005, DelCs14_4879.
Propanoyl-CoA + Acetyl-CoA <=> 2-Methylacetoacetyl-CoA. Propanoyl-CoA + Acetyl-CoA <=> CoA + 2-Methylacetoacetyl-CoA (R00927, EC 2.3.1.16). Catalysed by acetyl-CoA acyltransferase: DelCs14_2037, DelCs14_3455, DelCs14_5118, DelCs14_5173, DelCs14_5833.
Acetaldehyde <=> Acetate. Acetaldehyde + NADP+ + H2O <=> Acetate + NADPH + H+ (R00711, EC 1.2.1.-). Catalysed by aldehyde dehydrogenase: DelCs14_0950, DelCs14_1755.
Malonyl-CoA <=> Dodecanoyl-[acyl-carrier protein]. Malonyl-CoA + Acetyl-CoA <=> Dodecanoyl-[acyl-carrier protein] (R11671). Catalysed by 3-oxoacyl-[acyl-carrier protein] reductase: DelCs14_1050, DelCs14_1219, DelCs14_1344, DelCs14_1967, DelCs14_2294, DelCs14_4362, DelCs14_4599; enoyl-[acyl-carrier protein] reductase I: DelCs14_3769, DelCs14_5775; [acyl-carrier-protein] S-malonyltransferase: DelCs14_1343, DelCs14_4878.
4-Hydroxybenzoyl-CoA <=> 4-Hydroxybenzoate. 4-Hydroxybenzoyl-CoA + H2O <=> 4-Hydroxybenzoate + CoA (R01301, EC 3.1.2.23). Catalysed by 4-hydroxybenzoyl-CoA thioesterase: DelCs14_2337.
L-Aspartate <=> Oxaloacetate. L-Aspartate + 2-Oxoglutarate <=> Oxaloacetate + L-Glutamate (R00355, EC 2.6.1.1). Catalysed by aspartate aminotransferase: DelCs14_0830.
Pyruvate <=> Phosphoenolpyruvate. ATP + Pyruvate + H2O <=> AMP + Phosphoenolpyruvate + Orthophosphate (R00199, EC 2.7.9.2). Catalysed by pyruvate, water dikinase: DelCs14_1548.
Pyruvate <=> Phosphoenolpyruvate. ATP + Pyruvate <=> ADP + Phosphoenolpyruvate (R00200, EC 2.7.1.40). Catalysed by pyruvate kinase: DelCs14_5596.
Pyruvate <=> Acetyl-CoA. Pyruvate + CoA + NAD+ <=> Acetyl-CoA + CO2 + NADH + H+ (R00209, EC 1.2.1.104). Catalysed by pyruvate dehydrogenase E1 component: DelCs14_2819, DelCs14_4164; dihydrolipoyl dehydrogenase: DelCs14_2782, DelCs14_2821, DelCs14_3326; pyruvate dehydrogenase E2 component (dihydrolipoyllysine-residue acetyltransferase): DelCs14_2820.
Oxaloacetate <=> Phosphoenolpyruvate. GTP + Oxaloacetate <=> GDP + Phosphoenolpyruvate + CO2 (R00431, EC 4.1.1.32). Catalysed by phosphoenolpyruvate carboxykinase (GTP): DelCs14_0116.
Oxaloacetate <=> Phosphoenolpyruvate. ITP + Oxaloacetate <=> IDP + Phosphoenolpyruvate + CO2 (R00726, EC 4.1.1.32). Catalysed by phosphoenolpyruvate carboxykinase (GTP): DelCs14_0116.
Feruloyl-CoA <=> 4-Hydroxy-3-methoxyphenyl-beta-hydroxypropanoyl-CoA. Feruloyl-CoA + H2O <=> 4-Hydroxy-3-methoxyphenyl-beta-hydroxypropanoyl-CoA (R05772, EC 4.1.2.61). Catalysed by feruloyl-CoA hydratase/lyase: DelCs14_1643, DelCs14_3999.
4-Hydroxy-3-methoxyphenyl-beta-hydroxypropanoyl-CoA <=> 4-Hydroxy-3-methoxy-benzaldehyde. 4-Hydroxy-3-methoxyphenyl-beta-hydroxypropanoyl-CoA <=> 4-Hydroxy-3-methoxy-benzaldehyde + Acetyl-CoA (R05773, EC 4.1.2.61). Catalysed by feruloyl-CoA hydratase/lyase: DelCs14_1643, DelCs14_3999.
(S)-4-Hydroxymandelate <=> 4-Hydroxyphenylglyoxylate. (S)-4-Hydroxymandelate + Oxygen <=> 4-Hydroxyphenylglyoxylate + Hydrogen peroxide (R06633, EC 1.1.3.46). Catalysed by 4-hydroxymandelate oxidase: DelCs14_2190.
L-Tyrosine <=> 3-(4-Hydroxyphenyl)pyruvate. L-Tyrosine + 2-Oxoglutarate <=> 3-(4-Hydroxyphenyl)pyruvate + L-Glutamate (R00734, EC 2.6.1.1, 2.6.1.57, 2.6.1.9). Catalysed by aspartate aminotransferase: DelCs14_0830; histidinol-phosphate aminotransferase: DelCs14_0156, DelCs14_1093, DelCs14_3954; aromatic-amino-acid transaminase: DelCs14_2797, DelCs14_4516.
Dimethylallyl diphosphate <=> tRNA containing 6-isopentenyladenosine. Dimethylallyl diphosphate + tRNA adenine <=> Diphosphate + tRNA containing 6-isopentenyladenosine (R01122, EC 2.5.1.75). Catalysed by tRNA dimethylallyltransferase: DelCs14_1462.
Dimethylallyl diphosphate <=> 1-Hydroxy-2-methyl-2-butenyl 4-diphosphate. Dimethylallyl diphosphate + 2 Oxidized ferredoxin + H2O <=> 1-Hydroxy-2-methyl-2-butenyl 4-diphosphate + 2 Reduced ferredoxin + 2 H+ (R08210, EC 1.17.7.4). Catalysed by 4-hydroxy-3-methylbut-2-en-1-yl diphosphate reductase: DelCs14_4738.
Menaquinone <=> Menaquinol. Menaquinone + H+ + NADH <=> Menaquinol + NAD+ (R02964, EC 1.6.5.2). Catalysed by NAD(P)H dehydrogenase (quinone): DelCs14_3722, DelCs14_5918; NAD(P)H dehydrogenase (quinone): DelCs14_2757.
Phenazine-1-carboxylate <=> 1-Hydroxyphenazine. Phenazine-1-carboxylate + NADH + Oxygen + H+ <=> 1-Hydroxyphenazine + NAD+ + CO2 + H2O (R11578, EC 1.14.13.218). Catalysed by 5-methylphenazine-1-carboxylate 1-monooxygenase: DelCs14_2432.
Isochorismate <=> Salicylate. Isochorismate <=> Salicylate + Pyruvate (R06602, EC 4.2.99.21). Catalysed by isochorismate pyruvate lyase: DelCs14_5784.
Phylloquinol <=> Phylloquinone. Phylloquinone + NADH + H+ <=> Phylloquinol + NAD+ (R03816, EC 1.6.5.2). Catalysed by NAD(P)H dehydrogenase (quinone): DelCs14_3722, DelCs14_5918; NAD(P)H dehydrogenase (quinone): DelCs14_2757.
L-Valine <=> 3-Methyl-2-oxobutanoic acid. L-Valine + Pyruvate <=> 3-Methyl-2-oxobutanoic acid + L-Alanine (R01215, EC 2.6.1.66). Catalysed by alanine-synthesizing transaminase: DelCs14_1395.
2-Oxoglutarate <=> Succinyl-CoA. 2-Oxoglutarate + CoA + NAD+ <=> Succinyl-CoA + CO2 + NADH + H+ (R08549, EC 1.2.1.105). Catalysed by 2-oxoglutarate dehydrogenase E1 component: DelCs14_3328; dihydrolipoyl dehydrogenase: DelCs14_2782, DelCs14_2821, DelCs14_3326; 2-oxoglutarate dehydrogenase E2 component (dihydrolipoamide succinyltransferase): DelCs14_3327.
L-Glutamate <=> 2-Oxoglutarate. 2 L-Glutamate + NADP+ <=> L-Glutamine + 2-Oxoglutarate + NADPH + H+ (R00114, EC 1.4.1.13). Catalysed by glutamate synthase (NADPH) large chain: DelCs14_1056; glutamate synthase (NADPH) small chain: DelCs14_1057.
L-Glutamate <=> L-Glutamyl 5-phosphate. ATP + L-Glutamate <=> ADP + L-Glutamyl 5-phosphate (R00239, EC 2.7.2.11). Catalysed by glutamate 5-kinase: DelCs14_1127.
L-Glutamate <=> N-Acetyl-L-glutamate. Acetyl-CoA + L-Glutamate <=> CoA + N-Acetyl-L-glutamate (R00259, EC 2.3.1.1). Catalysed by glutamate N-acetyltransferase / amino-acid N-acetyltransferase: DelCs14_1114; amino-acid N-acetyltransferase: DelCs14_2238; N-acetylglutamate synthase: DelCs14_3340.
N-Acetyl-L-glutamate <=> N-Acetyl-L-glutamate 5-phosphate. ATP + N-Acetyl-L-glutamate <=> ADP + N-Acetyl-L-glutamate 5-phosphate (R02649, EC 2.7.2.8). Catalysed by acetylglutamate kinase: DelCs14_5193.
Uroporphyrinogen I <=> Coproporphyrinogen I. Uroporphyrinogen I <=> Coproporphyrinogen I + 4 CO2 (R04972, EC 4.1.1.37). Catalysed by uroporphyrinogen decarboxylase: DelCs14_0510.
Protoporphyrin <=> Magnesium protoporphyrin. ATP + Protoporphyrin + Magnesium cation + H2O <=> ADP + Orthophosphate + Magnesium protoporphyrin + 2 H+ (R03877, EC 6.6.1.1). Catalysed by magnesium chelatase subunit I: DelCs14_0855.
Heme <=> Heme O. Heme + H2O + trans,trans-Farnesyl diphosphate <=> Heme O + Diphosphate (R07411, EC 2.5.1.141). Catalysed by heme o synthase: DelCs14_2737.
Heme O <=> Heme A. Heme O + H2O + 2 Acceptor <=> Heme A + 2 Reduced acceptor (R07412, EC 1.17.99.9). Catalysed by heme a synthase: DelCs14_2736.
Heme <=> Biliverdin-IX-delta. Heme + 3 Reduced acceptor + 3 Oxygen <=> Biliverdin-IX-delta + CO + Fe2+ + 3 Acceptor + 3 H2O (R11816, EC 1.14.99.58). Catalysed by heme oxygenase (biliverdin-IX-beta and delta-forming): DelCs14_2269.
3-Phospho-D-glycerate <=> 3-Phospho-D-glyceroyl phosphate. ATP + 3-Phospho-D-glycerate <=> ADP + 3-Phospho-D-glyceroyl phosphate (R01512, EC 2.7.2.3). Catalysed by phosphoglycerate kinase: DelCs14_5703.
3-Phospho-D-glycerate <=> 3-Phosphonooxypyruvate. 3-Phospho-D-glycerate + NAD+ <=> 3-Phosphonooxypyruvate + NADH + H+ (R01513, EC 1.1.1.95). Catalysed by D-3-phosphoglycerate dehydrogenase / 2-oxoglutarate reductase: DelCs14_0360, DelCs14_0804, DelCs14_2574, DelCs14_3273, DelCs14_5129.
L-Serine <=> Pyruvate. L-Serine <=> Pyruvate + Ammonia (R00220, EC 4.3.1.17, 4.3.1.19). Catalysed by threonine dehydratase: DelCs14_0118, DelCs14_0916; L-serine/L-threonine ammonia-lyase: DelCs14_3214.
L-Serine <=> O-Phospho-L-serine. O-Phospho-L-serine + H2O <=> L-Serine + Orthophosphate (R00582, EC 3.1.3.3). Catalysed by phosphoserine phosphatase: DelCs14_3901.
O-Phospho-L-serine <=> 3-Phosphonooxypyruvate. O-Phospho-L-serine + 2-Oxoglutarate <=> 3-Phosphonooxypyruvate + L-Glutamate (R04173, EC 2.6.1.52). Catalysed by phosphoserine aminotransferase: DelCs14_2137.
L-Cystathionine <=> L-Homocysteine. L-Cystathionine + H2O <=> L-Homocysteine + Ammonia + Pyruvate (R01286, EC 4.4.1.13). Catalysed by cysteine-S-conjugate beta-lyase: DelCs14_0281, DelCs14_0825, DelCs14_2763.
L-Homocysteine <=> L-Methionine. 5-Methyltetrahydrofolate + L-Homocysteine <=> Tetrahydrofolate + L-Methionine (R00946, EC 2.1.1.13). Catalysed by 5-methyltetrahydrofolate--homocysteine methyltransferase: DelCs14_0171, DelCs14_0233.
2-(2'-Methylthio)ethylmalic acid <=> 3-(2'-Methylthio)ethylmalic acid (R08620, EC 4.2.1.170). Catalysed by 3-isopropylmalate/(R)-2-methylmalate dehydratase large subunit: DelCs14_1380.
2-Oxo-5-methylthiopentanoic acid <=> Homomethionine. 2-Oxo-5-methylthiopentanoic acid + L-Amino acid <=> Homomethionine + 2-Oxo acid (R08622, EC 2.6.1.-). Catalysed by branched-chain amino acid aminotransferase: DelCs14_0324.
L-Homocysteine <=> L-Methionine. 5-Methyltetrahydropteroyltri-L-glutamate + L-Homocysteine <=> Tetrahydropteroyltri-L-glutamate + L-Methionine (R04405, EC 2.1.1.14). Catalysed by 5-methyltetrahydropteroyltriglutamate--homocysteine methyltransferase: DelCs14_4105.
D-Glycerate <=> 2-Phospho-D-glycerate. D-Glycerate + ATP <=> 2-Phospho-D-glycerate + ADP (R08572, EC 2.7.1.165). Catalysed by glycerate 2-kinase: DelCs14_4569.
2-Phospho-D-glycerate <=> Phosphoenolpyruvate. 2-Phospho-D-glycerate <=> Phosphoenolpyruvate + H2O (R00658, EC 4.2.1.11). Catalysed by enolase 1/2/3: DelCs14_1504, DelCs14_3413.
2-Phospho-D-glycerate <=> 3-Phospho-D-glycerate (R01518, EC 5.4.2.11). Catalysed by 2,3-bisphosphoglycerate-dependent phosphoglycerate mutase: DelCs14_4827; 2,3-bisphosphoglycerate-dependent phosphoglycerate mutase: DelCs14_5279.
Ammonia <=> L-Glutamine. L-Glutamine + H2O <=> L-Glutamate + Ammonia (R00256, EC 3.5.1.38, 6.3.5.5). Catalysed by carbamoyl-phosphate synthase large subunit: DelCs14_1920; carbamoyl-phosphate synthase small subunit: DelCs14_1919; glutamin-(asparagin-)ase: DelCs14_0508.
L-Proline <=> (S)-1-Pyrroline-5-carboxylate. L-Proline + NAD+ <=> (S)-1-Pyrroline-5-carboxylate + NADH + H+ (R01248, EC 1.5.1.2). Catalysed by pyrroline-5-carboxylate reductase: DelCs14_5505.
L-Proline <=> (S)-1-Pyrroline-5-carboxylate. L-Proline + NADP+ <=> (S)-1-Pyrroline-5-carboxylate + NADPH + H+ (R01251, EC 1.5.1.2). Catalysed by pyrroline-5-carboxylate reductase: DelCs14_5505.
L-Proline <=> (S)-1-Pyrroline-5-carboxylate. L-Proline + Quinone <=> (S)-1-Pyrroline-5-carboxylate + Hydroquinone (R01253, EC 1.5.5.2). Catalysed by RHH-type transcriptional regulator, proline utilization regulon repressor / proline dehydrogenase / delta 1-pyrroline-5-carboxylate dehydrogenase: DelCs14_0653.
ATP + Glycerol <=> ADP + sn-Glycerol 3-phosphate (R00847, EC 2.7.1.30). Catalysed by glycerol kinase: DelCs14_5393, DelCs14_5499.
Links D-Glyceraldehyde and D-Glycerate. D-Glyceraldehyde + NAD+ + H2O <=> D-Glycerate + NADH + H+ (R01752, EC 1.2.1.3). Catalysed by aldehyde dehydrogenase (NAD+): DelCs14_0339, DelCs14_1969.
CDP-diacylglycerol <=> Phosphatidylserine. CDP-diacylglycerol + L-Serine <=> CMP + Phosphatidylserine (R01800, EC 2.7.8.8). Catalysed by CDP-diacylglycerol---serine O-phosphatidyltransferase: DelCs14_1987.
Phosphatidylserine <=> Phosphatidylethanolamine. Phosphatidylserine <=> Phosphatidylethanolamine + CO2 (R02055, EC 4.1.1.65). Catalysed by phosphatidylserine decarboxylase: DelCs14_2150.
Phosphatidate <=> CDP-diacylglycerol. CTP + Phosphatidate <=> Diphosphate + CDP-diacylglycerol (R01799, EC 2.7.7.41). Catalysed by phosphatidate cytidylyltransferase: DelCs14_1908.

This pathway is Biosynthesis of secondary metabolites - Delftia sp. Cs1-4.
KEGG pathway del01110
